biotin biosynthesis I in Bacteroides sp. D2
Subsystem of . (ModelSEED/MicrobiomeNotebooks), a genome-scale metabolic model of Bacteroides sp. D2. It holds 10 reactions and 11 genes.
The model file names no subsystems; reactions are grouped by the subsystem or pathway that their identifiers have in BiGG, VMH, KEGG or MetaCyc, so a group may be only a fragment of its pathway.

1. [c0] (rxn41452_c0), EC 2.1.1.197
   S-Adenosyl-L-methionine + Malonyl-acyl-carrierprotein- <-> S-Adenosyl-homocysteine + Malonyl-acp-methyl-ester  (cytosol)
   Genes: KJGNCK_23510

2. 3-oxo-glutaryl-[acp] methyl ester synthase (rxn47768_c0)
   Malonyl-acyl-carrierprotein- + Malonyl-acp-methyl-ester <-> CO2 + ACP + 3-Ketoglutaryl-ACP-methyl-ester  (cytosol)
   Genes: KJGNCK_10180 or KJGNCK_03760 or KJGNCK_10140 or KJGNCK_10150

3. 3-oxo-glutaryl-[acp] methyl ester reductase (rxn21857_c0), EC 1.1.1.100
   NADPH + H+ + 3-Ketoglutaryl-ACP-methyl-ester <-> NADP + 3-Hydroxyglutaryl-ACP-methyl-ester  (cytosol)
   Genes: KJGNCK_01530 or KJGNCK_00225 or KJGNCK_12675

4. RXN-11477 (rxn21858_c0), EC 4.2.1.59
   3-Hydroxyglutaryl-ACP-methyl-ester -> H2O + Enoylglutaryl-ACP-methyl-esters  (cytosol)
   Genes: KJGNCK_11425

5. RXN-11478 (rxn21859_c0), EC 1.3.1.10
   NADPH + H+ + Enoylglutaryl-ACP-methyl-esters <-> NADP + Glutaryl-ACP-methyl-esters  (cytosol)
   Genes: KJGNCK_11360

6. RXN-11479 (rxn21860_c0), EC 2.3.1.41
   Malonyl-acyl-carrierprotein- + Glutaryl-ACP-methyl-esters -> CO2 + ACP + 3-Ketopimeloyl-ACP-methyl-esters  (cytosol)
   Genes: KJGNCK_10180

7. 3-oxo-pimeloyl-[acp] methyl ester reductase (rxn21861_c0), EC 1.1.1.100
   NADPH + H+ + 3-Ketopimeloyl-ACP-methyl-esters <-> NADP + 3-hydroxypimeloyl-ACP-methyl-esters  (cytosol)
   Genes: KJGNCK_01530 or KJGNCK_01530 or KJGNCK_00225 or KJGNCK_12675

8. RXN-11481 (rxn21862_c0), EC 4.2.1.59
   3-hydroxypimeloyl-ACP-methyl-esters -> H2O + Enoylpimeloyl-ACP-methyl-esters  (cytosol)
   Genes: KJGNCK_11425

9. RXN-11482 (rxn21863_c0), EC 1.3.1.10
   NADPH + H+ + Enoylpimeloyl-ACP-methyl-esters <-> NADP + O-[S-(6-methoxycarbonylhexanoyl)pantetheine-4'-phosphoryl]-L-serine(1-) residue  (cytosol)
   Genes: KJGNCK_11360

10. biotin synthase (rxn17731_c0), EC 2.8.1.6
   2 S-Adenosyl-L-methionine + L-Cysteine + Dethiobiotin -> L-Alanine + 2 L-Methionine + BIOT + 2 5'-Deoxyadenosine  (cytosol)
   Genes: KJGNCK_23495